Terpenoid backbone biosynthesis in Fructilactobacillus lindneri DSM 20690 = JCM 11027
Subsystem of Lactobacillus lindneri DSM 20690 = JCM 11027 strain DSM 20690 (Tjmoutinho/Lactobacillus), a genome-scale metabolic model of Fructilactobacillus lindneri DSM 20690 = JCM 11027. It holds 9 reactions and 9 genes.
The model file names no subsystems; reactions are grouped by the subsystem or pathway that their identifiers have in BiGG, VMH, KEGG or MetaCyc, so a group may be only a fragment of its pathway.

reaction | equation | compartment | EC | gene rule | PMID
ATP:(R)-mevalonate 5-phosphotransferase | ATP + Mevalonic acid <=> ADP + H+ + 5-phosphomevalonate | cytosol | 2.7.1.36 | 1122148_._7_._peg_._1268 or 1122148_._7_._peg_._1039 | -
ATP:(R)-5-phosphomevalonate phosphotransferase | ATP + H+ + 5-phosphomevalonate <=> ADP + 5-diphosphomevalonate | cytosol | 2.7.4.2 | 1122148_._7_._peg_._1266 | -
ATP:(R)-5-diphosphomevalonate carboxy-lyase (adding ATP; isopentenyl-diphosphate-forming) | ATP + 5-diphosphomevalonate => ADP + Phosphate + CO2 + Isopentenyldiphosphate | cytosol | 4.1.1.33 | 1122148_._7_._peg_._1267 | -
trans,trans-Farnesyl-diphosphate:isopentenyl-diphosphate farnesyltranstransferase | Isopentenyldiphosphate + Farnesyldiphosphate => PPi + H+ + Geranylgeranyl diphosphate | cytosol | 2.5.1.29 | 1122148_._7_._peg_._1041 | -
Isopentenyl-diphosphate delta3-delta2-isomerase | Isopentenyldiphosphate <=> DMAPP | cytosol | 5.3.3.2 | 1122148_._7_._peg_._1265 | -
Dimethylallyl-diphosphate:isopentenyl-diphosphate | Isopentenyldiphosphate + DMAPP => PPi + H+ + Geranyldiphosphate | cytosol | 2.5.1.1 | 1122148_._7_._peg_._1233 | -
Geranyl-diphosphate:isopentenyl-diphosphate geranyltrans-transferase | Isopentenyldiphosphate + Geranyldiphosphate => PPi + H+ + Farnesyldiphosphate | cytosol | 2.5.1.10 | 1122148_._7_._peg_._1233 or 1122148_._7_._peg_._1233 | -
Undecaprenyl diphosphate synthase | 8 Isopentenyldiphosphate + Farnesyldiphosphate <=> 8 PPi + 8 H+ + Bactoprenyl diphosphate | cytosol | 2.5.1.31 | 1122148_._7_._peg_._1372 | -
(R)-Mevalonate:NAD+ oxidoreductase (CoA-acetylating) | 2 NAD + CoA + Mevalonic acid <=> 2 NADH + 2 H+ + HMG-CoA | cytosol | 1.1.1.88 | 1122148_._7_._peg_._171 | -

Genes: 1122148_._7_._peg_._1041, 1122148_._7_._peg_._1265, 1122148_._7_._peg_._1267, 1122148_._7_._peg_._1268, 1122148_._7_._peg_._1039, 1122148_._7_._peg_._171, 1122148_._7_._peg_._1233, 1122148_._7_._peg_._1266, 1122148_._7_._peg_._1372